One subsystem of GCA_000026225.1 (dienerlab/2026_strain_course), a genome-scale metabolic model of an organism or community that the file does not name: 5 reactions and 6 genes.

reaction | equation | compartment | EC | gene rule | PMID
glutamine racemase | L-Glutamine <-> D-Glutamine | cytosol | 5.1.1.10, 5.1.1.1 | CU928158_2_1332 or CU928158_2_1666 or CU928158_2_2802 or CU928158_2_3356 or CU928158_2_3611 or CU928158_2_3916 | -
serine racemase | L-Serine <-> D-Serine | cytosol | 5.1.1.10, 5.1.1.1 | CU928158_2_1332 or CU928158_2_1666 or CU928158_2_2802 or CU928158_2_3356 or CU928158_2_3611 or CU928158_2_3916 | -
ornithine racemase | Ornithine <-> D-Ornithine | cytosol | 5.1.1.10, 5.1.1.1 | CU928158_2_1332 or CU928158_2_1666 or CU928158_2_2802 or CU928158_2_3356 or CU928158_2_3611 or CU928158_2_3916 | -
2-Amino-3-mercaptopropionic acid racemase | L-Cysteine <-> D-Cysteine | cytosol | 5.1.1.10, 5.1.1.1 | CU928158_2_1332 or CU928158_2_1666 or CU928158_2_2802 or CU928158_2_3356 or CU928158_2_3611 or CU928158_2_3916 | -
amino-acid racemase | L-Amino acid <-> D-Amino acid | cytosol | 5.1.1.10, 5.1.1.1 | CU928158_2_1332 or CU928158_2_1666 or CU928158_2_2802 or CU928158_2_3356 or CU928158_2_3611 or CU928158_2_3916 | -

Genes: CU928158_2_1332, CU928158_2_1666, CU928158_2_2802, CU928158_2_3356, CU928158_2_3611, CU928158_2_3916

Subsystem: staphylopine biosynthesis